A KEGG organism pathway
Organism: Ectothiorhodospira sp. BSL-9 (Prokaryotes > Bacteria > other Gammaproteobacteria > Ectothiorhodospira)
Genes are placed on KEGG's reference pathway by orthology. The organism may not use every step.
Only part of this genome's gene assignments is listed here. (part 2 of 7)

## Reaction sequence 8
(8) Coproporphyrinogen III <=> Protoporphyrinogen IX. Coproporphyrinogen III + Oxygen <=> Protoporphyrinogen IX + 2 CO2 + 2 H2O (R03220, EC 1.3.3.3). Catalysed by coproporphyrinogen III oxidase: ECTOBSL9_0890. Alternatively: Coproporphyrinogen III + 2 S-Adenosyl-L-methionine <=> Protoporphyrinogen IX + 2 CO2 + 2 L-Methionine + 2 5'-Deoxyadenosine (R06895, EC 1.3.98.3). Catalysed by oxygen-independent coproporphyrinogen III oxidase: ECTOBSL9_2062.
(9) Protoporphyrinogen IX <=> Protoporphyrin. Protoporphyrinogen IX + 3 Oxygen <=> Protoporphyrin + 3 Hydrogen peroxide (R03222, EC 1.3.3.4). Catalysed by protoporphyrinogen/coproporphyrinogen III oxidase: ECTOBSL9_1645.
(10) Protoporphyrin <=> Heme. Protoporphyrin + Fe2+ <=> Heme + 2 H+ (R00310, EC 4.98.1.1). Catalysed by protoporphyrin/coproporphyrin ferrochelatase: hemH (ECTOBSL9_1401).

## Reaction sequence 9
(1) 5-Phospho-alpha-D-ribose 1-diphosphate <=> 1-(5-Phospho-D-ribosyl)-ATP. 1-(5-Phospho-D-ribosyl)-ATP + Diphosphate <=> ATP + 5-Phospho-alpha-D-ribose 1-diphosphate (R01071, EC 2.4.2.17). Catalysed by ATP phosphoribosyltransferase: hisG (ECTOBSL9_0435); ATP phosphoribosyltransferase regulatory subunit: hisZ (ECTOBSL9_1923).
(2) 1-(5-Phospho-D-ribosyl)-ATP <=> Phosphoribosyl-AMP. 1-(5-Phospho-D-ribosyl)-ATP + H2O <=> Phosphoribosyl-AMP + Diphosphate (R04035, EC 3.6.1.31). Catalysed by phosphoribosyl-ATP pyrophosphohydrolase: ECTOBSL9_0817.
(3) Phosphoribosyl-AMP <=> 5-(5-Phospho-D-ribosylaminoformimino)-1-(5-phosphoribosyl)-imidazole-4-carboxamide. Phosphoribosyl-AMP + H2O <=> 5-(5-Phospho-D-ribosylaminoformimino)-1-(5-phosphoribosyl)-imidazole-4-carboxamide (R04037, EC 3.5.4.19). Catalysed by phosphoribosyl-AMP cyclohydrolase: hisI (ECTOBSL9_0818).
(4) 5-(5-Phospho-D-ribosylaminoformimino)-1-(5-phosphoribosyl)-imidazole-4-carboxamide <=> N-(5'-Phospho-D-1'-ribulosylformimino)-5-amino-1-(5''-phospho-D-ribosyl)-4-imidazolecarboxamide (R04640, EC 5.3.1.16). Catalysed by phosphoribosylformimino-5-aminoimidazole carboxamide ribotide isomerase: ECTOBSL9_0820.
(5) N-(5'-Phospho-D-1'-ribulosylformimino)-5-amino-1-(5''-phospho-D-ribosyl)-4-imidazolecarboxamide <=> D-erythro-1-(Imidazol-4-yl)glycerol 3-phosphate. N-(5'-Phospho-D-1'-ribulosylformimino)-5-amino-1-(5''-phospho-D-ribosyl)-4-imidazolecarboxamide + L-Glutamine <=> D-erythro-1-(Imidazol-4-yl)glycerol 3-phosphate + 1-(5'-Phosphoribosyl)-5-amino-4-imidazolecarboxamide + L-Glutamate (R04558, EC 4.3.2.10). Catalysed by imidazole glycerol-phosphate synthase subunit HisF: ECTOBSL9_0819; imidazole glycerol-phosphate synthase subunit HisH: hisH (ECTOBSL9_0821).
(6) D-erythro-1-(Imidazol-4-yl)glycerol 3-phosphate <=> 3-(Imidazol-4-yl)-2-oxopropyl phosphate. D-erythro-1-(Imidazol-4-yl)glycerol 3-phosphate <=> 3-(Imidazol-4-yl)-2-oxopropyl phosphate + H2O (R03457, EC 4.2.1.19). Catalysed by imidazoleglycerol-phosphate dehydratase: ECTOBSL9_0822.
(7) 3-(Imidazol-4-yl)-2-oxopropyl phosphate <=> L-Histidinol phosphate. L-Histidinol phosphate + 2-Oxoglutarate <=> 3-(Imidazol-4-yl)-2-oxopropyl phosphate + L-Glutamate (R03243, EC 2.6.1.9). Catalysed by histidinol-phosphate aminotransferase: ECTOBSL9_0432, ECTOBSL9_2959.
(8) L-Histidinol phosphate <=> L-Histidinol. L-Histidinol phosphate + H2O <=> L-Histidinol + Orthophosphate (R03013, EC 3.1.3.15). Catalysed by histidinol-phosphatase: ECTOBSL9_1483.
(9) L-Histidinol <=> L-Histidinal. L-Histidinol + NAD+ <=> L-Histidinal + NADH + H+ (R03012, EC 1.1.1.23). Catalysed by histidinol dehydrogenase: ECTOBSL9_0433.
(10) L-Histidinal <=> L-Histidine. L-Histidinal + H2O + NAD+ <=> L-Histidine + NADH + H+ (R01163, EC 1.1.1.23). Catalysed by histidinol dehydrogenase: ECTOBSL9_0433.

## Reaction sequence 10
(1) Oxaloacetate <=> Phosphoenolpyruvate. GTP + Oxaloacetate <=> GDP + Phosphoenolpyruvate + CO2 (R00431, EC 4.1.1.32). Catalysed by phosphoenolpyruvate carboxykinase (GTP): ECTOBSL9_2939. Alternatively: ITP + Oxaloacetate <=> IDP + Phosphoenolpyruvate + CO2 (R00726, EC 4.1.1.32). Catalysed by phosphoenolpyruvate carboxykinase (GTP): ECTOBSL9_2939. Alternatively: ATP + Oxaloacetate <=> ADP + Phosphoenolpyruvate + CO2 (R00341, EC 4.1.1.49). Catalysed by phosphoenolpyruvate carboxykinase (ATP): ECTOBSL9_3213.
(2) Phosphoenolpyruvate <=> 2-Phospho-D-glycerate. 2-Phospho-D-glycerate <=> Phosphoenolpyruvate + H2O (R00658, EC 4.2.1.11). Catalysed by enolase 1/2/3: eno (ECTOBSL9_2484).
(3) 2-Phospho-D-glycerate <=> 3-Phospho-D-glycerate (R01518, EC 5.4.2.12). Catalysed by 2,3-bisphosphoglycerate-independent phosphoglycerate mutase: ECTOBSL9_0813.
(4) 3-Phospho-D-glycerate <=> 3-Phospho-D-glyceroyl phosphate. Reaction R01512 (ECTOBSL9_0671), as in step 2 of reaction sequence 2.
(5) 3-Phospho-D-glyceroyl phosphate <=> D-Glyceraldehyde 3-phosphate. Reaction R01061 (ECTOBSL9_0672), as in step 3 of reaction sequence 2.
(6) D-Glyceraldehyde 3-phosphate <=> Glycerone phosphate. Reaction R01015 (ECTOBSL9_0157), as in step 4 of reaction sequence 2.
(7) Glycerone phosphate + D-Glyceraldehyde 3-phosphate <=> D-Fructose 1,6-bisphosphate. Reaction R01068 (ECTOBSL9_0669), as in step 5 of reaction sequence 2.
(8) D-Fructose 1,6-bisphosphate <=> D-Fructose 6-phosphate. Reaction R00762 (ECTOBSL9_0737, ECTOBSL9_1911), as in step 6 of reaction sequence 2.

## Reaction sequence 11
(1) alpha-D-Glucose <=> alpha-D-Glucose 6-phosphate. ATP + alpha-D-Glucose <=> ADP + alpha-D-Glucose 6-phosphate (R01786, EC 2.7.1.2). Catalysed by glucokinase: ECTOBSL9_1691.
(2) alpha-D-Glucose 6-phosphate <=> D-Fructose 6-phosphate. Reaction R13199 (pgi), as in step 9 of reaction sequence 4.
(3) D-Fructose 6-phosphate <=> D-Fructose 1,6-bisphosphate. ATP + D-Fructose 6-phosphate <=> ADP + D-Fructose 1,6-bisphosphate (R00756, EC 2.7.1.11). Catalysed by 6-phosphofructokinase 2: ECTOBSL9_2316.
(4) D-Fructose 1,6-bisphosphate <=> Glycerone phosphate + D-Glyceraldehyde 3-phosphate. Reaction R01068 (ECTOBSL9_0669), as in step 5 of reaction sequence 2.
(5) Glycerone phosphate <=> D-Glyceraldehyde 3-phosphate. Reaction R01015 (ECTOBSL9_0157), as in step 4 of reaction sequence 2.
(6) D-Glyceraldehyde 3-phosphate <=> 3-Phospho-D-glyceroyl phosphate. Reaction R01061 (ECTOBSL9_0672), as in step 3 of reaction sequence 2.
(7) 3-Phospho-D-glyceroyl phosphate <=> 3-Phospho-D-glycerate. Reaction R01512 (ECTOBSL9_0671), as in step 2 of reaction sequence 2.
(8) 3-Phospho-D-glycerate <=> 2-Phospho-D-glycerate. Reaction R01518 (ECTOBSL9_0813), as in step 3 of reaction sequence 10.
(9) 2-Phospho-D-glycerate <=> Phosphoenolpyruvate. Reaction R00658 (eno), as in step 2 of reaction sequence 10.
(10) Phosphoenolpyruvate <=> Pyruvate. ATP + Pyruvate <=> ADP + Phosphoenolpyruvate (R00200, EC 2.7.1.40). Catalysed by pyruvate kinase: ECTOBSL9_0634, ECTOBSL9_0670.

## Reaction sequence 12
(1) Malonyl-[acyl-carrier protein] <=> Malonyl-[acp] methyl ester. S-Adenosyl-L-methionine + Malonyl-[acyl-carrier protein] <=> S-Adenosyl-L-homocysteine + Malonyl-[acp] methyl ester (R09543, EC 2.1.1.197). Catalysed by malonyl-CoA O-methyltransferase: ECTOBSL9_0536.
(2) Malonyl-[acp] methyl ester <=> 3-Ketoglutaryl-[acp] methyl ester. Malonyl-[acp] methyl ester + Malonyl-[acyl-carrier protein] <=> 3-Ketoglutaryl-[acp] methyl ester + CO2 + Acyl-carrier protein (R10115, EC 2.3.1.179). Catalysed by 3-oxoacyl-[acyl-carrier-protein] synthase II: ECTOBSL9_2690.
(3) 3-Ketoglutaryl-[acp] methyl ester <=> 3-Hydroxyglutaryl-[acp] methyl ester. 3-Ketoglutaryl-[acp] methyl ester + NADPH + H+ <=> 3-Hydroxyglutaryl-[acp] methyl ester + NADP+ (R10116, EC 1.1.1.100). Catalysed by 3-oxoacyl-[acyl-carrier protein] reductase: fabG.
(4) 3-Hydroxyglutaryl-[acp] methyl ester <=> Enoylglutaryl-[acp] methyl ester. 3-Hydroxyglutaryl-[acp] methyl ester <=> Enoylglutaryl-[acp] methyl ester + H2O (R10117, EC 4.2.1.59). Catalysed by 3-hydroxyacyl-[acyl-carrier-protein] dehydratase: ECTOBSL9_2444.
(5) Enoylglutaryl-[acp] methyl ester <=> Glutaryl-[acp] methyl ester. Enoylglutaryl-[acp] methyl ester + NADPH + H+ <=> Glutaryl-[acp] methyl ester + NADP+ (R10118, EC 1.3.1.10). Catalysed by enoyl-[acyl-carrier protein] reductase I: ECTOBSL9_0190, ECTOBSL9_2664.
(6) Glutaryl-[acp] methyl ester <=> 3-Ketopimeloyl-[acp] methyl ester. Glutaryl-[acp] methyl ester + Malonyl-[acyl-carrier protein] <=> 3-Ketopimeloyl-[acp] methyl ester + CO2 + Acyl-carrier protein (R10119, EC 2.3.1.179). Catalysed by 3-oxoacyl-[acyl-carrier-protein] synthase II: ECTOBSL9_2690.
(7) 3-Ketopimeloyl-[acp] methyl ester <=> 3-Hydroxypimeloyl-[acp] methyl ester. 3-Ketopimeloyl-[acp] methyl ester + NADPH + H+ <=> 3-Hydroxypimeloyl-[acp] methyl ester + NADP+ (R10120, EC 1.1.1.100). Catalysed by 3-oxoacyl-[acyl-carrier protein] reductase: fabG.
(8) 3-Hydroxypimeloyl-[acp] methyl ester <=> Enoylpimeloyl-[acp] methyl ester. 3-Hydroxypimeloyl-[acp] methyl ester <=> Enoylpimeloyl-[acp] methyl ester + H2O (R10121, EC 4.2.1.59). Catalysed by 3-hydroxyacyl-[acyl-carrier-protein] dehydratase: ECTOBSL9_2444.
(9) Enoylpimeloyl-[acp] methyl ester <=> Pimeloyl-[acyl-carrier protein] methyl ester. Enoylpimeloyl-[acp] methyl ester + NADPH + H+ <=> Pimeloyl-[acyl-carrier protein] methyl ester + NADP+ (R10122, EC 1.3.1.10). Catalysed by enoyl-[acyl-carrier protein] reductase I: ECTOBSL9_0190, ECTOBSL9_2664.
(10) Pimeloyl-[acyl-carrier protein] methyl ester <=> Pimeloyl-[acyl-carrier protein]. Pimeloyl-[acyl-carrier protein] methyl ester + H2O <=> Pimeloyl-[acyl-carrier protein] + Methanol (R09725, EC 3.1.1.85). Catalysed by pimeloyl-[acyl-carrier protein] methyl ester esterase: ECTOBSL9_0537.

## Reaction sequence 13
(1) GTP <=> 2,5-Diamino-6-(5-phospho-D-ribosylamino)pyrimidin-4(3H)-one. GTP + 4 H2O <=> Formate + 2,5-Diamino-6-(5-phospho-D-ribosylamino)pyrimidin-4(3H)-one + 2 Orthophosphate (R00425, EC 3.5.4.25). Catalysed by 3,4-dihydroxy 2-butanone 4-phosphate synthase / GTP cyclohydrolase II: ECTOBSL9_0056.
(2) 2,5-Diamino-6-(5-phospho-D-ribosylamino)pyrimidin-4(3H)-one <=> 5-Amino-6-(5'-phosphoribosylamino)uracil. 2,5-Diamino-6-(5-phospho-D-ribosylamino)pyrimidin-4(3H)-one + H2O <=> 5-Amino-6-(5'-phosphoribosylamino)uracil + Ammonia (R03459, EC 3.5.4.26). Catalysed by diaminohydroxyphosphoribosylaminopyrimidine deaminase / 5-amino-6-(5-phosphoribosylamino)uracil reductase: ECTOBSL9_0053, ECTOBSL9_1276.
(3) 5-Amino-6-(5'-phosphoribosylamino)uracil <=> 5-Amino-6-(5'-phospho-D-ribitylamino)uracil. 5-Amino-6-(5'-phospho-D-ribitylamino)uracil + NADP+ <=> 5-Amino-6-(5'-phosphoribosylamino)uracil + NADPH + H+ (R03458, EC 1.1.1.193). Catalysed by diaminohydroxyphosphoribosylaminopyrimidine deaminase / 5-amino-6-(5-phosphoribosylamino)uracil reductase: ECTOBSL9_0053, ECTOBSL9_1276.
(4) 5-Amino-6-(5'-phospho-D-ribitylamino)uracil <=> 5-Amino-6-(1-D-ribitylamino)uracil. 5-Amino-6-(5'-phospho-D-ribitylamino)uracil + H2O <=> 5-Amino-6-(1-D-ribitylamino)uracil + Orthophosphate (R07280, EC 3.1.3.104). Catalysed by FMN hydrolase / 5-amino-6-(5-phospho-D-ribitylamino)uracil phosphatase: ECTOBSL9_2614.
(5) New starting compound: D-Ribulose 5-phosphate <=> L-3,4-Dihydroxybutan-2-one 4-phosphate. D-Ribulose 5-phosphate <=> L-3,4-Dihydroxybutan-2-one 4-phosphate + Formate (R07281, EC 4.1.99.12). Catalysed by 3,4-dihydroxy 2-butanone 4-phosphate synthase / GTP cyclohydrolase II: ECTOBSL9_0056.
(6) 5-Amino-6-(1-D-ribitylamino)uracil + L-3,4-Dihydroxybutan-2-one 4-phosphate <=> 6,7-Dimethyl-8-(D-ribityl)lumazine. 5-Amino-6-(1-D-ribitylamino)uracil + L-3,4-Dihydroxybutan-2-one 4-phosphate <=> 6,7-Dimethyl-8-(D-ribityl)lumazine + 2 H2O + Orthophosphate (R04457, EC 2.5.1.78). Catalysed by 6,7-dimethyl-8-ribityllumazine synthase: ribH (ECTOBSL9_0057).
(7) 6,7-Dimethyl-8-(D-ribityl)lumazine <=> Riboflavin. 2 6,7-Dimethyl-8-(D-ribityl)lumazine <=> Riboflavin + 5-Amino-6-(1-D-ribitylamino)uracil (R00066, EC 2.5.1.9). Catalysed by riboflavin synthase: ECTOBSL9_0054.
(8) Riboflavin <=> FMN. ATP + Riboflavin <=> ADP + FMN (R00549, EC 2.7.1.26). Catalysed by riboflavin kinase / FMN adenylyltransferase: ECTOBSL9_0750.
(9) FMN <=> FAD. ATP + FMN <=> Diphosphate + FAD (R00161, EC 2.7.7.2). Catalysed by riboflavin kinase / FMN adenylyltransferase: ECTOBSL9_0750.

## Reaction sequence 14
(1) Chorismate <=> Isochorismate (R01717, EC 5.4.4.2). Catalysed by menaquinone-specific isochorismate synthase: ECTOBSL9_1655.
(2) Isochorismate <=> 2-Succinyl-5-enolpyruvyl-6-hydroxy-3-cyclohexene-1-carboxylate. Isochorismate + 2-Oxoglutarate <=> 2-Succinyl-5-enolpyruvyl-6-hydroxy-3-cyclohexene-1-carboxylate + CO2 (R08165, EC 2.2.1.9). Catalysed by 2-succinyl-5-enolpyruvyl-6-hydroxy-3-cyclohexene-1-carboxylate synthase: ECTOBSL9_1654.
(3) 2-Succinyl-5-enolpyruvyl-6-hydroxy-3-cyclohexene-1-carboxylate <=> (1R,6R)-6-Hydroxy-2-succinylcyclohexa-2,4-diene-1-carboxylate. 2-Succinyl-5-enolpyruvyl-6-hydroxy-3-cyclohexene-1-carboxylate <=> (1R,6R)-6-Hydroxy-2-succinylcyclohexa-2,4-diene-1-carboxylate + Pyruvate (R08166, EC 4.2.99.20). Catalysed by 2-succinyl-6-hydroxy-2,4-cyclohexadiene-1-carboxylate synthase: ECTOBSL9_1653.
(4) (1R,6R)-6-Hydroxy-2-succinylcyclohexa-2,4-diene-1-carboxylate <=> 2-Succinylbenzoate. 2-Succinylbenzoate + H2O <=> (1R,6R)-6-Hydroxy-2-succinylcyclohexa-2,4-diene-1-carboxylate (R04031, EC 4.2.1.113). Catalysed by o-succinylbenzoate synthase: ECTOBSL9_1651.
(5) 2-Succinylbenzoate <=> 2-Succinylbenzoyl-CoA. ATP + 2-Succinylbenzoate + CoA <=> AMP + Diphosphate + 2-Succinylbenzoyl-CoA (R04030, EC 6.2.1.26). Catalysed by o-succinylbenzoate---CoA ligase: ECTOBSL9_1650.
(6) 2-Succinylbenzoyl-CoA <=> 1,4-Dihydroxy-2-naphthoyl-CoA. 2-Succinylbenzoyl-CoA <=> 1,4-Dihydroxy-2-naphthoyl-CoA + H2O (R07263, EC 4.1.3.36). Catalysed by naphthoate synthase: ECTOBSL9_1652.
(7) 1,4-Dihydroxy-2-naphthoyl-CoA <=> 1,4-Dihydroxy-2-naphthoate. 1,4-Dihydroxy-2-naphthoyl-CoA + H2O <=> 1,4-Dihydroxy-2-naphthoate + CoA (R07262, EC 3.1.2.28). Catalysed by 1,4-dihydroxy-2-naphthoyl-CoA hydrolase: ECTOBSL9_1649.
(8) 1,4-Dihydroxy-2-naphthoate + all-trans-Polyprenyl diphosphate <=> Demethylmenaquinol. all-trans-Polyprenyl diphosphate + 1,4-Dihydroxy-2-naphthoate <=> Demethylmenaquinol + Diphosphate + CO2 (R10757, EC 2.5.1.74). Catalysed by 1,4-dihydroxy-2-naphthoate polyprenyltransferase: ECTOBSL9_1639.
(9) Demethylmenaquinol <=> Menaquinol. Demethylmenaquinol + S-Adenosyl-L-methionine <=> Menaquinol + S-Adenosyl-L-homocysteine (R09736, EC 2.1.1.163). Catalysed by demethylmenaquinone methyltransferase / 2-methoxy-6-polyprenyl-1,4-benzoquinol methylase: ubiE (ECTOBSL9_1118), ECTOBSL9_1646.

## Reaction sequence 15
(1) Chorismate <=> 4-Hydroxybenzoate. 4-Hydroxybenzoate + Pyruvate <=> Chorismate (R01302, EC 4.1.3.40). Catalysed by chorismate lyase / 3-hydroxybenzoate synthase: ECTOBSL9_0369.
(2) 4-Hydroxybenzoate + all-trans-Polyprenyl diphosphate <=> 4-Hydroxy-3-polyprenylbenzoate. all-trans-Polyprenyl diphosphate + 4-Hydroxybenzoate <=> 4-Hydroxy-3-polyprenylbenzoate + Diphosphate (R05000, EC 2.5.1.39). Catalysed by 4-hydroxybenzoate polyprenyltransferase: ubiA (ECTOBSL9_0938).
(3) 4-Hydroxy-3-polyprenylbenzoate <=> 2-Polyprenylphenol. 2-Polyprenylphenol + CO2 <=> 4-Hydroxy-3-polyprenylbenzoate (R04985, EC 4.1.1.98). Catalysed by 4-hydroxy-3-polyprenylbenzoate decarboxylase: ECTOBSL9_1037; flavin prenyltransferase: ECTOBSL9_1750.
(4) 2-Polyprenylphenol <=> 2-Polyprenyl-6-hydroxyphenol. 2-Polyprenylphenol + NADPH + H+ + Oxygen <=> 2-Polyprenyl-6-hydroxyphenol + NADP+ + H2O (R08768, EC 1.14.13.240). Catalysed by 2-polyprenylphenol 6-hydroxylase: ECTOBSL9_1862.
(5) 2-Polyprenyl-6-hydroxyphenol <=> 2-Polyprenyl-6-methoxyphenol. 2-Polyprenyl-6-hydroxyphenol + S-Adenosyl-L-methionine <=> 2-Polyprenyl-6-methoxyphenol + S-Adenosyl-L-homocysteine (R08769, EC 2.1.1.222). Catalysed by 2-polyprenyl-6-hydroxyphenyl methylase / 3-demethylubiquinone-9 3-methyltransferase: ECTOBSL9_2878, ECTOBSL9_2966.
(6) 2-Polyprenyl-6-methoxyphenol <=> 2-Methoxy-6-all-trans-polyprenyl-1,4-benzoquinol. 2-Polyprenyl-6-methoxyphenol + Oxygen <=> 2-Methoxy-6-all-trans-polyprenyl-1,4-benzoquinol + H2O (R12658, EC 1.14.13.-). Catalysed by 2-octaprenyl-6-methoxyphenol hydroxylase: ECTOBSL9_1861.
(7) 2-Methoxy-6-all-trans-polyprenyl-1,4-benzoquinol <=> 5-Methoxy-2-methyl-3-(all-trans-polyprenyl)benzene-1,4-diol. S-Adenosyl-L-methionine + 2-Methoxy-6-all-trans-polyprenyl-1,4-benzoquinol <=> S-Adenosyl-L-homocysteine + 5-Methoxy-2-methyl-3-(all-trans-polyprenyl)benzene-1,4-diol (R09737, EC 2.1.1.201). Catalysed by demethylmenaquinone methyltransferase / 2-methoxy-6-polyprenyl-1,4-benzoquinol methylase: ubiE, ECTOBSL9_1646.
(8) 5-Methoxy-2-methyl-3-(all-trans-polyprenyl)benzene-1,4-diol <=> 3-Demethylubiquinol. 5-Methoxy-2-methyl-3-(all-trans-polyprenyl)benzene-1,4-diol + Reduced acceptor + Oxygen <=> 3-Demethylubiquinol + Acceptor + H2O (R12067, EC 1.14.99.60). Catalysed by 3-demethoxyubiquinol 3-hydroxylase: ECTOBSL9_1843.
(9) 3-Demethylubiquinol <=> Ubiquinol. S-Adenosyl-L-methionine + 3-Demethylubiquinol <=> S-Adenosyl-L-homocysteine + Ubiquinol (R12657, EC 2.1.1.64). Catalysed by 2-polyprenyl-6-hydroxyphenyl methylase / 3-demethylubiquinone-9 3-methyltransferase: ECTOBSL9_2878, ECTOBSL9_2966.

## Reaction sequence 16
(1) D-Glyceraldehyde 3-phosphate + Pyruvate <=> 1-Deoxy-D-xylulose 5-phosphate. Pyruvate + D-Glyceraldehyde 3-phosphate <=> 1-Deoxy-D-xylulose 5-phosphate + CO2 (R05636, EC 2.2.1.7). Catalysed by 1-deoxy-D-xylulose-5-phosphate synthase: ECTOBSL9_1670.
(2) 1-Deoxy-D-xylulose 5-phosphate <=> 2-C-Methyl-D-erythritol 4-phosphate. 2-C-Methyl-D-erythritol 4-phosphate + NADP+ <=> 1-Deoxy-D-xylulose 5-phosphate + NADPH + H+ (R05688, EC 1.1.1.267). Catalysed by 1-deoxy-D-xylulose-5-phosphate reductoisomerase: ECTOBSL9_2439.
(3) 2-C-Methyl-D-erythritol 4-phosphate <=> 4-(Cytidine 5'-diphospho)-2-C-methyl-D-erythritol. 2-C-Methyl-D-erythritol 4-phosphate + CTP <=> 4-(Cytidine 5'-diphospho)-2-C-methyl-D-erythritol + Diphosphate (R05633, EC 2.7.7.60). Catalysed by 2-C-methyl-D-erythritol 4-phosphate cytidylyltransferase: ispD (ECTOBSL9_2486).
(4) 4-(Cytidine 5'-diphospho)-2-C-methyl-D-erythritol <=> 2-Phospho-4-(cytidine 5'-diphospho)-2-C-methyl-D-erythritol. 4-(Cytidine 5'-diphospho)-2-C-methyl-D-erythritol + ATP <=> 2-Phospho-4-(cytidine 5'-diphospho)-2-C-methyl-D-erythritol + ADP (R05634, EC 2.7.1.148). Catalysed by 4-diphosphocytidyl-2-C-methyl-D-erythritol kinase: ECTOBSL9_1714.
(5) 2-Phospho-4-(cytidine 5'-diphospho)-2-C-methyl-D-erythritol <=> 2-C-Methyl-D-erythritol 2,4-cyclodiphosphate. 2-Phospho-4-(cytidine 5'-diphospho)-2-C-methyl-D-erythritol <=> 2-C-Methyl-D-erythritol 2,4-cyclodiphosphate + CMP (R05637, EC 4.6.1.12). Catalysed by 2-C-methyl-D-erythritol 2,4-cyclodiphosphate synthase: ispF (ECTOBSL9_2487).
(6) 2-C-Methyl-D-erythritol 2,4-cyclodiphosphate <=> 1-Hydroxy-2-methyl-2-butenyl 4-diphosphate. 2-C-Methyl-D-erythritol 2,4-cyclodiphosphate + 2 Reduced ferredoxin <=> 1-Hydroxy-2-methyl-2-butenyl 4-diphosphate + H2O + 2 Oxidized ferredoxin (R08689, EC 1.17.7.1). Catalysed by (E)-4-hydroxy-3-methylbut-2-enyl-diphosphate synthase: ispG (ECTOBSL9_2394). Alternatively: 1-Hydroxy-2-methyl-2-butenyl 4-diphosphate + H2O + Oxidized flavodoxin <=> 2-C-Methyl-D-erythritol 2,4-cyclodiphosphate + Reduced flavodoxin (R10859, EC 1.17.7.3). Catalysed by (E)-4-hydroxy-3-methylbut-2-enyl-diphosphate synthase: ispG.
(7) 1-Hydroxy-2-methyl-2-butenyl 4-diphosphate <=> Isopentenyl diphosphate. 1-Hydroxy-2-methyl-2-butenyl 4-diphosphate + 2 Reduced ferredoxin + 2 H+ <=> Isopentenyl diphosphate + 2 Oxidized ferredoxin + H2O (R05884, EC 1.17.7.4). Catalysed by 4-hydroxy-3-methylbut-2-en-1-yl diphosphate reductase: ispH (ECTOBSL9_0755).
(8) Isopentenyl diphosphate <=> Dimethylallyl diphosphate (R01123, EC 5.3.3.2). Catalysed by isopentenyl-diphosphate Delta-isomerase: ECTOBSL9_2970.

## Reaction sequence 17
(1) Oxaloacetate + Propanoyl-CoA <=> 2-Methylcitrate. 2-Methylcitrate + CoA <=> Propanoyl-CoA + Oxaloacetate + H2O (R00931, EC 2.3.3.5). Catalysed by 2-methylcitrate synthase: ECTOBSL9_2086.
(2) 2-Methylcitrate <=> 2-Methyl-trans-aconitate. 2-Methylcitrate <=> 2-Methyl-trans-aconitate + H2O (R11263, EC 4.2.1.117). Catalysed by 2-methylcitrate dehydratase (2-methyl-trans-aconitate forming): ECTOBSL9_2259.
(3) 2-Methyl-trans-aconitate <=> (Z)-But-2-ene-1,2,3-tricarboxylate (R11264, EC 5.3.3.-). Catalysed by 2-methylaconitate isomerase: ECTOBSL9_2260.
  Alternative to steps 2-3: 2-Methylcitrate <=> (Z)-But-2-ene-1,2,3-tricarboxylate. 2-Methylcitrate <=> (Z)-But-2-ene-1,2,3-tricarboxylate + H2O (R04424, EC 4.2.1.79). Catalysed by 2-methylcitrate dehydratase: prpD (ECTOBSL9_2085).
(4) (Z)-But-2-ene-1,2,3-tricarboxylate <=> (2S,3R)-3-Hydroxybutane-1,2,3-tricarboxylate. (2S,3R)-3-Hydroxybutane-1,2,3-tricarboxylate <=> (Z)-But-2-ene-1,2,3-tricarboxylate + H2O (R04425, EC 4.2.1.99). Catalysed by aconitate hydratase 2 / 2-methylisocitrate dehydratase: ECTOBSL9_2701; aconitate hydratase A / 2-methylisocitrate dehydratase: acnA.
(5) (2S,3R)-3-Hydroxybutane-1,2,3-tricarboxylate <=> Succinate. (2S,3R)-3-Hydroxybutane-1,2,3-tricarboxylate <=> Pyruvate + Succinate (R00409, EC 4.1.3.30). Catalysed by isocitrate/methylisocitrate lyase: ECTOBSL9_2856; methylisocitrate lyase: prpB (ECTOBSL9_2087).
(6) Succinate <=> Fumarate. Reaction R02164 (ECTOBSL9_3173, ECTOBSL9_3174, ECTOBSL9_3171, ECTOBSL9_3172, ECTOBSL9_2585, ECTOBSL9_2584, ECTOBSL9_2583, ECTOBSL9_2582), as in step 8 of reaction sequence 5.
(7) Fumarate <=> (S)-Malate. Reaction R01082 (ECTOBSL9_2127, aspA), as in step 9 of reaction sequence 5.
(8) (S)-Malate <=> Oxaloacetate. Reaction R00342 (ECTOBSL9_0512), as in step 10 of reaction sequence 5.

## Reaction sequence 18
(1) GTP <=> Formamidopyrimidine nucleoside triphosphate. Reaction R00428 (ECTOBSL9_0116, ECTOBSL9_1668), as in step 1 of reaction sequence 3.
(2) Formamidopyrimidine nucleoside triphosphate <=> 2,5-Diaminopyrimidine nucleoside triphosphate. Reaction R05046 (ECTOBSL9_0116, ECTOBSL9_1668), as in step 2 of reaction sequence 3.
(3) 2,5-Diaminopyrimidine nucleoside triphosphate <=> 2,5-Diamino-6-(5'-triphosphoryl-3',4'-trihydroxy-2'-oxopentyl)-amino-4-oxopyrimidine. Reaction R05048 (ECTOBSL9_0116, ECTOBSL9_1668), as in step 3 of reaction sequence 3.
(4) 2,5-Diamino-6-(5'-triphosphoryl-3',4'-trihydroxy-2'-oxopentyl)-amino-4-oxopyrimidine <=> 7,8-Dihydroneopterin 3'-triphosphate. Reaction R04639 (ECTOBSL9_0116, ECTOBSL9_1668), as in step 4 of reaction sequence 3.
(5) 7,8-Dihydroneopterin 3'-triphosphate <=> 6-Carboxy-5,6,7,8-tetrahydropterin. 7,8-Dihydroneopterin 3'-triphosphate + H2O <=> 6-Carboxy-5,6,7,8-tetrahydropterin + Acetaldehyde + Triphosphate (R09959, EC 4.1.2.50). Catalysed by 6-pyruvoyltetrahydropterin/6-carboxytetrahydropterin synthase: ECTOBSL9_1669.
(6) 6-Carboxy-5,6,7,8-tetrahydropterin <=> 7-Carboxy-7-carbaguanine. 6-Carboxy-5,6,7,8-tetrahydropterin <=> 7-Carboxy-7-carbaguanine + Ammonia (R10002, EC 4.3.99.3). Catalysed by 7-carboxy-7-deazaguanine synthase: ECTOBSL9_0342.
(7) 7-Carboxy-7-carbaguanine <=> 7-Cyano-7-carbaguanine. 2 ATP + Ammonia + 7-Carboxy-7-carbaguanine <=> 2 AMP + 2 Diphosphate + 7-Cyano-7-carbaguanine (R09978, EC 6.3.4.20). Catalysed by 7-cyano-7-deazaguanine synthase: ECTOBSL9_0341.
(8) 7-Cyano-7-carbaguanine <=> 7-Aminomethyl-7-carbaguanine. 7-Aminomethyl-7-carbaguanine + 2 NADP+ <=> 7-Cyano-7-carbaguanine + 2 NADPH + 2 H+ (R07605, EC 1.7.1.13). Catalysed by 7-cyano-7-deazaguanine reductase: ECTOBSL9_3210.

## Reaction sequence 19
(1) Phosphoenolpyruvate + D-Erythrose 4-phosphate <=> 2-Dehydro-3-deoxy-D-arabino-heptonate 7-phosphate. Phosphoenolpyruvate + D-Erythrose 4-phosphate + H2O <=> 2-Dehydro-3-deoxy-D-arabino-heptonate 7-phosphate + Orthophosphate (R01826, EC 2.5.1.54). Catalysed by 3-deoxy-7-phosphoheptulonate synthase: ECTOBSL9_0434, ECTOBSL9_1534.
(2) 2-Dehydro-3-deoxy-D-arabino-heptonate 7-phosphate <=> 3-Dehydroquinate. 2-Dehydro-3-deoxy-D-arabino-heptonate 7-phosphate <=> 3-Dehydroquinate + Orthophosphate (R03083, EC 4.2.3.4). Catalysed by 3-dehydroquinate synthase: ECTOBSL9_1409.
(3) 3-Dehydroquinate <=> 3-Dehydroshikimate. 3-Dehydroquinate <=> 3-Dehydroshikimate + H2O (R03084, EC 4.2.1.10). Catalysed by 3-dehydroquinate dehydratase II: ECTOBSL9_1466.
(4) 3-Dehydroshikimate <=> Shikimate. Shikimate + NADP+ <=> 3-Dehydroshikimate + NADPH + H+ (R02413, EC 1.1.1.25). Catalysed by shikimate dehydrogenase: aroE (ECTOBSL9_1017).
(5) Shikimate <=> Shikimate 3-phosphate. ATP + Shikimate <=> ADP + Shikimate 3-phosphate (R02412, EC 2.7.1.71). Catalysed by shikimate kinase: aroK (ECTOBSL9_1410).
(6) Shikimate 3-phosphate <=> 5-O-(1-Carboxyvinyl)-3-phosphoshikimate. Phosphoenolpyruvate + Shikimate 3-phosphate <=> Orthophosphate + 5-O-(1-Carboxyvinyl)-3-phosphoshikimate (R03460, EC 2.5.1.19). Catalysed by 3-phosphoshikimate 1-carboxyvinyltransferase: ECTOBSL9_2957.
(7) 5-O-(1-Carboxyvinyl)-3-phosphoshikimate <=> Chorismate. 5-O-(1-Carboxyvinyl)-3-phosphoshikimate <=> Chorismate + Orthophosphate (R01714, EC 4.2.3.5). Catalysed by chorismate synthase: ECTOBSL9_2063.

## Reaction sequence 20
(1) D-Fructose 6-phosphate <=> D-Glucosamine 6-phosphate. L-Glutamine + D-Fructose 6-phosphate <=> L-Glutamate + D-Glucosamine 6-phosphate (R00768, EC 2.6.1.16). Catalysed by glutamine---fructose-6-phosphate transaminase (isomerizing): ECTOBSL9_1174.
(2) D-Glucosamine 6-phosphate <=> alpha-D-Glucosamine 1-phosphate. alpha-D-Glucosamine 1-phosphate <=> D-Glucosamine 6-phosphate (R02060, EC 5.4.2.10). Catalysed by phosphoglucosamine mutase: glmM (ECTOBSL9_0158).
(3) alpha-D-Glucosamine 1-phosphate <=> N-Acetyl-alpha-D-glucosamine 1-phosphate. Acetyl-CoA + alpha-D-Glucosamine 1-phosphate <=> CoA + N-Acetyl-alpha-D-glucosamine 1-phosphate (R05332, EC 2.3.1.157). Catalysed by bifunctional UDP-N-acetylglucosamine pyrophosphorylase / glucosamine-1-phosphate N-acetyltransferase: glmU (ECTOBSL9_1173).
(4) N-Acetyl-alpha-D-glucosamine 1-phosphate <=> UDP-N-acetyl-alpha-D-glucosamine. UTP + N-Acetyl-alpha-D-glucosamine 1-phosphate <=> Diphosphate + UDP-N-acetyl-alpha-D-glucosamine (R00416, EC 2.7.7.23). Catalysed by bifunctional UDP-N-acetylglucosamine pyrophosphorylase / glucosamine-1-phosphate N-acetyltransferase: glmU.
(5) UDP-N-acetyl-alpha-D-glucosamine <=> UDP-N-acetyl-3-(1-carboxyvinyl)-D-glucosamine. Phosphoenolpyruvate + UDP-N-acetyl-alpha-D-glucosamine <=> UDP-N-acetyl-3-(1-carboxyvinyl)-D-glucosamine + Orthophosphate (R00660, EC 2.5.1.7). Catalysed by UDP-N-acetylglucosamine 1-carboxyvinyltransferase: ECTOBSL9_0436.
(6) UDP-N-acetyl-3-(1-carboxyvinyl)-D-glucosamine <=> UDP-N-acetylmuramate. UDP-N-acetylmuramate + NAD+ <=> UDP-N-acetyl-3-(1-carboxyvinyl)-D-glucosamine + NADH + H+ (R03191, EC 1.3.1.98). Catalysed by UDP-N-acetylmuramate dehydrogenase: ECTOBSL9_0406. Alternatively: UDP-N-acetylmuramate + NADP+ <=> UDP-N-acetyl-3-(1-carboxyvinyl)-D-glucosamine + NADPH + H+ (R03192, EC 1.3.1.98). Catalysed by UDP-N-acetylmuramate dehydrogenase: ECTOBSL9_0406.

## Reaction sequence 21
(1) Chorismate <=> Anthranilate. Chorismate + Ammonia <=> Anthranilate + Pyruvate + H2O (R00985, EC 4.1.3.27). Catalysed by anthranilate synthase component I: ECTOBSL9_0771; anthranilate synthase component II: ECTOBSL9_0765. Alternatively: Chorismate + L-Glutamine <=> Anthranilate + Pyruvate + L-Glutamate (R00986, EC 4.1.3.27). Catalysed by anthranilate synthase component I: ECTOBSL9_0771; anthranilate synthase component II: ECTOBSL9_0765.
(2) Anthranilate <=> N-(5-Phospho-D-ribosyl)anthranilate. N-(5-Phospho-D-ribosyl)anthranilate + Diphosphate <=> Anthranilate + 5-Phospho-alpha-D-ribose 1-diphosphate (R01073, EC 2.4.2.18). Catalysed by anthranilate phosphoribosyltransferase: trpD (ECTOBSL9_0764).
(3) N-(5-Phospho-D-ribosyl)anthranilate <=> 1-(2-Carboxyphenylamino)-1-deoxy-D-ribulose 5-phosphate (R03509, EC 5.3.1.24). Catalysed by phosphoribosylanthranilate isomerase: ECTOBSL9_2073.
(4) 1-(2-Carboxyphenylamino)-1-deoxy-D-ribulose 5-phosphate <=> Indoleglycerol phosphate. 1-(2-Carboxyphenylamino)-1-deoxy-D-ribulose 5-phosphate <=> Indoleglycerol phosphate + CO2 + H2O (R03508, EC 4.1.1.48). Catalysed by indole-3-glycerol phosphate synthase: trpC (ECTOBSL9_0763).
(5) Indoleglycerol phosphate <=> L-Tryptophan. L-Serine + Indoleglycerol phosphate <=> L-Tryptophan + D-Glyceraldehyde 3-phosphate + H2O (R02722, EC 4.2.1.20). Catalysed by tryptophan synthase alpha chain: ECTOBSL9_2075; tryptophan synthase beta chain: ECTOBSL9_2074, ECTOBSL9_2459.

## Reaction sequence 22
(1) L-Glutamate <=> N-Acetyl-L-glutamate. Acetyl-CoA + L-Glutamate <=> CoA + N-Acetyl-L-glutamate (R00259, EC 2.3.1.1). Catalysed by glutamate N-acetyltransferase / amino-acid N-acetyltransferase: argJ (ECTOBSL9_0397); amino-acid N-acetyltransferase: ECTOBSL9_0502.
(2) N-Acetyl-L-glutamate <=> N-Acetyl-L-glutamate 5-phosphate. ATP + N-Acetyl-L-glutamate <=> ADP + N-Acetyl-L-glutamate 5-phosphate (R02649, EC 2.7.2.8). Catalysed by acetylglutamate kinase: ECTOBSL9_1150.
(3) N-Acetyl-L-glutamate 5-phosphate <=> N-Acetyl-L-glutamate 5-semialdehyde. N-Acetyl-L-glutamate 5-semialdehyde + Orthophosphate + NADP+ <=> N-Acetyl-L-glutamate 5-phosphate + NADPH + H+ (R03443, EC 1.2.1.38). Catalysed by N-acetyl-gamma-glutamyl-phosphate reductase: ECTOBSL9_1762.
(4) N-Acetyl-L-glutamate 5-semialdehyde <=> N-Acetylornithine. N-Acetylornithine + 2-Oxoglutarate <=> N-Acetyl-L-glutamate 5-semialdehyde + L-Glutamate (R02283, EC 2.6.1.11). Catalysed by acetylornithine/N-succinyldiaminopimelate aminotransferase: ECTOBSL9_2143.
(5) N-Acetylornithine <=> L-Ornithine. N-Acetylornithine + H2O <=> Acetate + L-Ornithine (R00669, EC 3.5.1.16). Catalysed by acetylornithine deacetylase: ECTOBSL9_0501. Alternatively: N-Acetylornithine + L-Glutamate <=> L-Ornithine + N-Acetyl-L-glutamate (R02282, EC 2.3.1.35). Catalysed by glutamate N-acetyltransferase / amino-acid N-acetyltransferase: argJ.

## Reaction sequence 23
(1) Acetyl-CoA + Oxaloacetate <=> Citrate. Reaction R00351 (gltA, ECTOBSL9_2086), as in step 1 of reaction sequence 5.
(2) Citrate <=> cis-Aconitate. Reaction R01325 (acnA, ECTOBSL9_2701), as in step 2 of reaction sequence 5.

This pathway is Metabolic pathways - Ectothiorhodospira sp. BSL-9.
KEGG pathway ebs01100
